Cysteine and methionine metabolism in Saccharomyces cerevisiae S288C
Subsystem of The Consensus Genome-Scale Metabolic Model of Yeast (hongzhonglu/digital_cell_course), a genome-scale metabolic model of Saccharomyces cerevisiae S288C. It holds 21 reactions and 23 genes.

1. 5'-methylthioadenosine phosphorylase (r_0075), EC 2.4.2.28
   5'-S-methyl-5'-thioadenosine + phosphate -> adenine + S-methyl-5-thio-alpha-D-ribose 1-phosphate  (cytoplasm)
   Genes: MEU1 [YLR017W]
   Evidence: PMID 14506228

2. 5-methylthioribose-1-phosphate isomerase (r_0087)
   S-methyl-5-thio-alpha-D-ribose 1-phosphate <-> S-methyl-5-thio-D-ribulose 1-phosphate  (cytoplasm)
   Genes: MRI1 [YPR118W]
   Evidence: PMID 14506228

3. 5-methylthio-5-deoxy-D-ribulose 1-phosphate dehydratase (r_0086)
   S-methyl-5-thio-D-ribulose 1-phosphate -> 5-(methylsulfanyl)-2,3-dioxopentyl phosphate + H2O  (cytoplasm)
   Genes: MDE1 [YJR024C]
   Evidence: PMID 14506228
   Note: MetaNetX ID curated (PR #220)

4. 2,3-diketo-5-methylthio-1-phosphopentane degradation reaction (r_0013), EC 1.13.11.54, 3.1.3.77
   5-(methylsulfanyl)-2,3-dioxopentyl phosphate + 3 H2O -> 4-methylthio-2-oxobutanoate + formate + 6 H+ + phosphate  (cytoplasm)
   Genes: UTR4 [YEL038W] and ADI1 [YMR009W]
   Evidence: PMID 14506228

5. 2-keto-4-methylthiobutyrate transamination (r_0026)
   4-methylthio-2-oxobutanoate + L-glutamate -> 2-oxoglutarate + L-methionine  (cytoplasm)
   Genes: BAT1 [YHR208W] or BAT2 [YJR148W] or ARO8 [YGL202W] or ARO9 [YHR137W]
   Evidence: PMID 14506228

6. 2-aminobutanoate:2-oxoglutarate aminotransferase (r_4355), EC 2.6.1.42
   2-oxobutanoate + L-glutamate <-> 2-oxoglutarate + 2-aminobutanoate  (cytoplasm)
   Note: added after the Biolog update (PR #149); 2-aminobutanoate_N Source

7. methionine adenosyltransferase (r_0726), EC 2.5.1.6
   ATP + H2O + L-methionine -> diphosphate + phosphate + S-adenosyl-L-methionine  (cytoplasm)
   Genes: SAM2 [YDR502C] or SAM1 [YLR180W]
   Evidence: PMID 194884

8. homocysteine S-methyltransferase (r_0544), EC 2.1.1.10
   L-homocysteine + S-adenosyl-L-methionine -> H+ + L-methionine + S-adenosyl-L-homocysteine  (cytoplasm)
   Genes: MHT1 [YLL062C] or SAM4 [YPL273W]
   Evidence: PMID 11013242

9. L-methionine:thioredoxin-disulfide S-oxidoreductase (r_4186), EC 1.8.4.11
   H2O + L-methionine + TRX1 disulphide <-> H+ + TRX1 + L-methionine (S)-S-oxide  (cytoplasm)
   Genes: MXR1 [YER042W]
   Note: added after new annotation (PR #142) | alternative MetaNetX ID MNXR139547 (PR #220) | model.S(601,3553) curated (PR #222)

10. N-Acyl-Aliphatic-L-Amino Acid Amidohydrolase (r_4397), EC 3.5.1.14
   H2O + N(alpha)-acetyl-L-methionine <-> acetate + L-methionine  (cytoplasm)
   Note: added after the Biolog update (PR #149); N(alpha)-acetyl-L-methionine_S Source

11. adenosylhomocysteinase (r_0144), EC 3.3.1.1
   H2O + S-adenosyl-L-homocysteine -> adenosine + L-homocysteine  (cytoplasm)
   Genes: SAH1 [YER043C]
   Evidence: PMID 15556636

12. 5-methyltetrahydropteroyltriglutamate-homocysteine S-methyltransferase (r_0085), EC 2.1.1.14
   5-methyltetrahydropteroyltri-L-glutamic acid + L-homocysteine -> L-methionine + tetrahydropteroyltri-L-glutamic acid  (cytoplasm)
   Genes: MET6 [YER091C]
   Evidence: PMID 3542720

13. methionine synthase (r_0727), EC 2.1.1.14
   5-methyltetrahydrofolate + L-homocysteine -> L-methionine + THF  (cytoplasm)
   Genes: MET6 [YER091C]
   Evidence: PMID 16083849
   Note: model.S(601,584) curated (PR #222)

14. Iron sulfur cluster assembly protein 2, mitochondrial (Iron sulfur cluster scaffold protein 2) (r_4325)
   S-sulfanyl-[L-cysteine desulfurase] + [disordered-form [Fe-S] cluster scaffold protein] -> S-sulfanyl-[cysteine desulfurase]-[disordered-form scaffold protein] complex  (mitochondrion)
   Genes: ISU2 [YOR226C] or ISU1 [YPL135W]
   Note: added after new annotation (PR #142)

15. 3-Sulfino-L-alanine 4-carboxy-lyase (r_4374), EC 3.13.1.-
   H2O + 3-sulfino-L-alanine -> H+ + L-alanine + sulphite  (cytoplasm)
   Note: added after the Biolog update (PR #149); rhea:28278;3-sulfino-L-alanine_S Source | model.S(601,3735) curated (PR #222)

16. Amino-Acid N-Acetyltransferase (r_4380)
   coenzyme A + H+ + N-acetyl-L-cysteine <-> acetyl-CoA + L-cysteine  (cytoplasm)
   Note: added after the Biolog update (PR #149); bigg:RE2223M;N-acetyl-L-cysteine_S Source

17. homoserine O-trans-acetylase (r_0549), EC 2.3.1.31
   acetyl-CoA + L-homoserine -> coenzyme A + O-acetyl-L-homoserine  (cytoplasm)
   Genes: MET2 [YNL277W]
   Evidence: PMID 16232856

18. O-acetylhomoserine (thiol)-lyase (r_0813), EC 2.5.1.47, 2.5.1.49
   hydrogen sulfide + O-acetyl-L-homoserine -> acetate + L-homocysteine  (cytoplasm)
   Genes: MET17 [YLR303W]
   Evidence: PMID 15042590
   Note: model.S(601,655) curated (PR #222)

19. O-succinylhomoserine lyase (L-cysteine) (r_0815), EC 4.4.1.1
   L-cysteine + O-succinyl-L-homoserine <-> H+ + L-cystathionine + succinate  (cytoplasm)
   Genes: HSU1 [YLL058W] or YML082W or CYS3 [YAL012W]
   Evidence: PMID 8511969

20. cystathionine g-lyase (r_0310), EC 4.4.1.1
   H2O + L-cystathionine -> 2-oxobutanoate + ammonium + L-cysteine  (cytoplasm)
   Genes: CYS3 [YAL012W]
   Evidence: PMID 1577698

21. L-cysteate bisulfite-lyase (deaminating) (r_4411), EC 4.4.1.25
   H2O + L-cysteate -> ammonium + H+ + pyruvate + sulphite  (cytoplasm)
   Note: added after the Biolog update (PR #149); rhea:13441;L-cysteate_S Source | model.S(601,3772) curated (PR #222)

Genes: UTR4, ADI1, BAT1, BAT2, ARO8, ARO9, MEU1, MET6, MDE1, MRI1, SAH1, CYS3, MHT1, SAM4, MET2, SAM2, SAM1, MET17, HSU1, YML082W, MXR1, ISU2, ISU1